L-ornithine biosynthesis I in an organism or community that the file does not name
Subsystem of ec042 (PaulineGHG/aucomana), a genome-scale metabolic model of an organism or community that the file does not name. It holds 5 reactions and 6 genes.

- N-acetyl-L-ornithine + H2O → L-ornithine + acetate in the cytosol. acetylornithine deacetylase, encoded by EC042_4332.
- 2-oxoglutarate + N-acetyl-L-ornithine ⇌ N-acetyl-L-glutamate 5-semialdehyde + L-glutamate in the cytosol. acetylornithine/succinyldiaminopimelate aminotransferase, encoded by (EC042_1913) or (EC042_3622).
- N-acetyl-L-glutamate 5-semialdehyde + NADP+ + phosphate ⇌ H+ + N-acetylglutamyl-phosphate + NADPH in the cytosol. N-acetyl-gamma-glutamyl-phosphate reductase, encoded by EC042_4333.
- N-acetyl-L-glutamate + ATP ⇌ ADP + N-acetylglutamyl-phosphate in the cytosol. acetylglutamate kinase, encoded by EC042_4334.
- L-glutamate + acetyl-CoA ⇌ H+ + N-acetyl-L-glutamate + coenzyme A in the cytosol. amino-acid acetyltransferase (N-acetylglutamate synthase), encoded by EC042_3014.